# Cardiolipin Biosynthesis CL(16:1(9Z)/20:4(5Z,8Z,11Z,14Z)/22:5(7Z,10Z,13Z,16Z,19Z)/20:2(11Z,14Z)) (SMP0211135)

Organism: Homo sapiens
Category: Metabolic

## Reactions among these elements
1. Dihydroxyacetone phosphate + NADH => Glycerol 3-phosphate + NAD; catalysed by Glycerol-3-phosphate dehydrogenase [NAD(+)], cytoplasmic (GPD1)
2. LysoPA(16:1(9Z)/0:0) + Arachidonyl-CoA => PA(16:1(9Z)/20:4(5Z,8Z,11Z,14Z)) + Coenzyme A; catalysed by 1-Acyl-sn-glycerol-3-phosphate acyltransferase epsilon (AGPAT5)
3. Cytidine triphosphate + PA(16:1(9Z)/20:4(5Z,8Z,11Z,14Z)) => Pyrophosphate + CDP-DG(16:1(9Z)/20:4(5Z,8Z,11Z,14Z)); catalysed by Phosphatidate cytidylyltransferase 2 (CDS2)
4. CDP-DG(16:1(9Z)/20:4(5Z,8Z,11Z,14Z)) + Glycerol 3-phosphate => PGP(16:1(9Z)/20:4(5Z,8Z,11Z,14Z)) + Cytidine monophosphate; catalysed by CDP-diacylglycerol--glycerol-3-phosphate 3-phosphatidyltransferase, mitochondrial (PGS1)

## Proteins
Glycerol-3-phosphate dehydrogenase [NAD(+)], cytoplasmic (GPD1, P21695); 1-Acyl-sn-glycerol-3-phosphate acyltransferase epsilon (AGPAT5, Q9NUQ2); Phosphatidate cytidylyltransferase 2 (CDS2, O95674); CDP-diacylglycerol--glycerol-3-phosphate 3-phosphatidyltransferase, mitochondrial (PGS1, Q32NB8); Phosphatidylglycerophosphatase and protein-tyrosine phosphatase 1 (PTPMT1, Q8WUK0); Cardiolipin synthase (CRLS1, Q9UJA2); Glycerol-3-phosphate acyltransferase

## Genes in the diagram
GPAM

## Metabolites
Arachidonyl-CoA; CDP-DG(16:1(9Z)/20:4(5Z,8Z,11Z,14Z)); Coenzyme A; Cytidine monophosphate; Cytidine triphosphate; Dihydroxyacetone phosphate; Glycerol 3-phosphate; Hydrogen Ion; LysoPA(16:1(9Z)/0:0); NAD; NADH; PA(16:1(9Z)/20:4(5Z,8Z,11Z,14Z)); PG(16:0/16:0); PGP(16:1(9Z)/20:4(5Z,8Z,11Z,14Z)); Phosphate; Pyrophosphate; Water

## Description
Cardiolipin (CL) is an important component of the inner mitochondrial membrane where it constitutes about 20% of the total lipid composition. It is essential for the optimal function of numerous enzymes that are involved in mitochondrial energy metabolism (Wikipedia). Cardiolipin biosynthesis occurs mainly in the mitochondria, but there also exists an alternative synthesis route for CDP-diacylglycerol that takes place in the endoplasmic reticulum. This second route may supplement this pathway. All membrane-localized enzymes are coloured dark green in the image. First, dihydroxyacetone phosphate (or glycerone phosphate) from glycolysis is used by the cytosolic enzyme glycerol-3-phosphate dehydrogenase [NAD(+)] to synthesize sn-glycerol 3-phosphate. Second, the mitochondrial outer membrane enzyme glycerol-3-phosphate acyltransferase esterifies an acyl-group to the sn-1 position of sn-glycerol 3-phosphate to form 1-acyl-sn-glycerol 3-phosphate (lysophosphatidic acid or LPA). Third, the enzyme 1-acyl-sn-glycerol-3-phosphate acyltransferase converts LPA into phosphatidic acid (PA or 1,2-diacyl-sn-glycerol 3-phosphate) by esterifying an acyl-group to the sn-2 position of the glycerol backbone. PA is then transferred to the inner mitochondrial membrane to continue cardiolipin synthesis. Fourth, magnesium-dependent phosphatidate cytidylyltransferase catalyzes the conversion of PA into CDP-diacylglycerol. Fifth, CDP-diacylglycerol--glycerol-3-phosphate 3-phosphatidyltransferase synthesizes phosphatidylglycerophosphate (PGP). Sixth, phosphatidylglycerophosphatase and protein-tyrosine phosphatase dephosphorylates PGP to form phosphatidylglycerol (PG). Last, cardiolipin synthase catalyzes the synthesis of cardiolipin by transferring a phosphatidyl group from a second CDP-diacylglycerol to PG. It requires a divalent metal cation cofactor.

## References
PMID 16678169, PMID 21173190, PMID 22409430, PMID 18238778, PMID 16460752, PMID 24549054, PMID 7772607, PMID 14702039, PMID 17974005